Cardiolipin Biosynthesis CL(22:5(7Z,10Z,13Z,16Z,19Z)/18:0/18:2(9Z,12Z)/18:0) (SMP0239119)

Organism: Homo sapiens
Category: Metabolite Pathway / Metabolic

Summary
Cardiolipin (CL) is an important component of the inner mitochondrial membrane where it constitutes about 20% of the total lipid composition. It is essential for the optimal function of numerous enzymes that are involved in mitochondrial energy metabolism (Wikipedia). Cardiolipin biosynthesis occurs mainly in the mitochondria, but there also exists an alternative synthesis route for CDP-diacylglycerol that takes place in the endoplasmic reticulum. This second route may supplement this pathway. All membrane-localized enzymes are coloured dark green in the image. First, dihydroxyacetone phosphate (or glycerone phosphate) from glycolysis is used by the cytosolic enzyme glycerol-3-phosphate dehydrogenase [NAD(+)] to synthesize sn-glycerol 3-phosphate. Second, the mitochondrial outer membrane enzyme glycerol-3-phosphate acyltransferase esterifies an acyl-group to the sn-1 position of sn-glycerol 3-phosphate to form 1-acyl-sn-glycerol 3-phosphate (lysophosphatidic acid or LPA). Third, the enzyme 1-acyl-sn-glycerol-3-phosphate acyltransferase converts LPA into phosphatidic acid (PA or 1,2-diacyl-sn-glycerol 3-phosphate) by esterifying an acyl-group to the sn-2 position of the glycerol backbone. PA is then transferred to the inner mitochondrial membrane to continue cardiolipin synthesis. Fourth, magnesium-dependent phosphatidate cytidylyltransferase catalyzes the conversion of PA into CDP-diacylglycerol. Fifth, CDP-diacylglycerol--glycerol-3-phosphate 3-phosphatidyltransferase synthesizes phosphatidylglycerophosphate (PGP). Sixth, phosphatidylglycerophosphatase and protein-tyrosine phosphatase dephosphorylates PGP to form phosphatidylglycerol (PG). Last, cardiolipin synthase catalyzes the synthesis of cardiolipin by transferring a phosphatidyl group from a second CDP-diacylglycerol to PG. It requires a divalent metal cation cofactor.

Reactions among these elements
1. Dihydroxyacetone phosphate + NADH => Glycerol 3-phosphate + NAD; catalyst: Glycerol-3-phosphate dehydrogenase [NAD(+)], cytoplasmic (GPD1)
2. Clupanodonoyl-CoA + Glycerol 3-phosphate => Coenzyme A + LysoPA(22:5(7Z,10Z,13Z,16Z,19Z)/0:0); catalyst: Glycerol-3-phosphate acyltransferase (GPAM)
3. LysoPA(22:5(7Z,10Z,13Z,16Z,19Z)/0:0) + Stearoyl-CoA => PA(22:5(7Z,10Z,13Z,16Z,19Z)/18:0) + Coenzyme A; catalyst: 1-Acyl-sn-glycerol-3-phosphate acyltransferase epsilon (AGPAT5)
4. Cytidine triphosphate + PA(22:5(7Z,10Z,13Z,16Z,19Z)/18:0) => Pyrophosphate + CDP-DG(22:5(7Z,10Z,13Z,16Z,19Z)/18:0); catalyst: Phosphatidate cytidylyltransferase 2 (CDS2)
5. CDP-DG(22:5(7Z,10Z,13Z,16Z,19Z)/18:0) + Glycerol 3-phosphate => PGP(22:5(7Z,10Z,13Z,16Z,19Z)/18:0) + Cytidine monophosphate; catalyst: CDP-diacylglycerol--glycerol-3-phosphate 3-phosphatidyltransferase, mitochondrial (PGS1)

Proteins
Glycerol-3-phosphate dehydrogenase [NAD(+)], cytoplasmic (GPD1, P21695); 1-Acyl-sn-glycerol-3-phosphate acyltransferase epsilon (AGPAT5, Q9NUQ2); Phosphatidate cytidylyltransferase 2 (CDS2, O95674); CDP-diacylglycerol--glycerol-3-phosphate 3-phosphatidyltransferase, mitochondrial (PGS1, Q32NB8); Phosphatidylglycerophosphatase and protein-tyrosine phosphatase 1 (PTPMT1, Q8WUK0); Cardiolipin synthase (CRLS1, Q9UJA2); Glycerol-3-phosphate acyltransferase

Genes in the diagram
GPAM

Metabolites
CDP-DG(18:2(9Z,12Z)/18:0); CDP-DG(22:5(7Z,10Z,13Z,16Z,19Z)/18:0); Clupanodonoyl-CoA; Coenzyme A; Cytidine monophosphate; Cytidine triphosphate; Dihydroxyacetone phosphate; Glycerol 3-phosphate; Hydrogen Ion; LysoPA(22:5(7Z,10Z,13Z,16Z,19Z)/0:0); NAD; NADH; PA(22:5(7Z,10Z,13Z,16Z,19Z)/18:0); PG(16:0/16:0); PGP(22:5(7Z,10Z,13Z,16Z,19Z)/18:0); Phosphate; Pyrophosphate; Stearoyl-CoA; Water

References
PMID 16678169, PMID 21173190, PMID 22409430, PMID 18238778, PMID 16460752, PMID 24549054, PMID 7772607, PMID 14702039, PMID 17974005